Path2Models BMID000000141161: Streptomycin biosynthesis
Organism: Ehrlichia chaffeensis (strain Arkansas)
1 reaction and 1 gene.
The model assigns no subsystems; reactions are grouped by the KEGG pathway of their KEGG reaction, so a group may be only a fragment of its pathway. Arrows are two-way because the pipeline did not curate directions.

1. 1D-myo-Inositol 3-phosphate phosphohydrolase, EC 3.1.3.25
   H2O + 1D-myo-inositol 3-phosphate(2-) <-> myo-inositol + phosphate  (intracellular)
   Genes: ECH_0776
   KEGG R01187